Pathway: Biosynthesis of secondary metabolites - Glutamicibacter nicotianae (part 1 of 2)
KEGG pathway gnc01110
Organism: Glutamicibacter nicotianae (Prokaryotes > Bacteria > Actinomycetota > Glutamicibacter)
Projected from a reference pathway through KEGG orthologs, so not all of it need apply to this organism.
Class: Pathway map

## Valine/isoleucine biosynthesis, pyruvate => valine / 2-oxobutanoate => isoleucine (module M00019, complete in this genome)
Step 1: Pyruvate <=> (S)-2-Acetolactate. (S)-2-Acetolactate + CO2 <=> 2 Pyruvate (R00226, EC 2.2.1.6). Catalysed by acetolactate synthase I/II/III large subunit: QQS42_01150, QQS42_03160, QQS42_07095; acetolactate synthase I/III small subunit: ilvN (QQS42_07100).
Step 2: (S)-2-Acetolactate <=> 3-Hydroxy-3-methyl-2-oxobutanoic acid (R05071, EC 1.1.1.86). Catalysed by ketol-acid reductoisomerase: ilvC (QQS42_07105).
Step 3: 3-Hydroxy-3-methyl-2-oxobutanoic acid <=> (R)-2,3-Dihydroxy-3-methylbutanoate. (R)-2,3-Dihydroxy-3-methylbutanoate + NADP+ <=> 3-Hydroxy-3-methyl-2-oxobutanoic acid + NADPH + H+ (R04440, EC 1.1.1.86). Catalysed by ketol-acid reductoisomerase: ilvC.
Alternative to steps 2-3: (S)-2-Acetolactate => (R)-2,3-Dihydroxy-3-methylbutanoate. (R)-2,3-Dihydroxy-3-methylbutanoate + NADP+ <=> (S)-2-Acetolactate + NADPH + H+ (R04439, EC 1.1.1.86). Catalysed by ketol-acid reductoisomerase: ilvC.
Step 4: (R)-2,3-Dihydroxy-3-methylbutanoate <=> 3-Methyl-2-oxobutanoic acid. (R)-2,3-Dihydroxy-3-methylbutanoate <=> 3-Methyl-2-oxobutanoic acid + H2O (R04441, EC 4.2.1.9). Catalysed by dihydroxy-acid dehydratase: ilvD (QQS42_06695).
Step 5: 3-Methyl-2-oxobutanoic acid <=> L-Valine. L-Valine + 2-Oxoglutarate <=> 3-Methyl-2-oxobutanoic acid + L-Glutamate (R01214, EC 2.6.1.42). Catalysed by branched-chain amino acid aminotransferase: QQS42_07255.
Step 6: New starting compound: 2-Oxobutanoate <=> (S)-2-Aceto-2-hydroxybutanoate. Pyruvate + 2-Oxobutanoate <=> (S)-2-Aceto-2-hydroxybutanoate + CO2 (R08648, EC 2.2.1.6). Catalysed by acetolactate synthase I/II/III large subunit: QQS42_01150, QQS42_03160, QQS42_07095; acetolactate synthase I/III small subunit: ilvN.
Step 7: (S)-2-Aceto-2-hydroxybutanoate <=> (R)-3-Hydroxy-3-methyl-2-oxopentanoate (R05069, EC 1.1.1.86). Catalysed by ketol-acid reductoisomerase: ilvC.
Step 8: (R)-3-Hydroxy-3-methyl-2-oxopentanoate <=> (R)-2,3-Dihydroxy-3-methylpentanoate. (R)-2,3-Dihydroxy-3-methylpentanoate + NADP+ <=> (R)-3-Hydroxy-3-methyl-2-oxopentanoate + NADPH + H+ (R05068, EC 1.1.1.86). Catalysed by ketol-acid reductoisomerase: ilvC.
Step 9: (R)-2,3-Dihydroxy-3-methylpentanoate <=> (S)-3-Methyl-2-oxopentanoic acid. (R)-2,3-Dihydroxy-3-methylpentanoate <=> (S)-3-Methyl-2-oxopentanoic acid + H2O (R05070, EC 4.2.1.9). Catalysed by dihydroxy-acid dehydratase: ilvD.
Step 10: (S)-3-Methyl-2-oxopentanoic acid <=> L-Isoleucine. L-Isoleucine + 2-Oxoglutarate <=> (S)-3-Methyl-2-oxopentanoic acid + L-Glutamate (R02199, EC 2.6.1.42). Catalysed by branched-chain amino acid aminotransferase: QQS42_07255.

## Histidine biosynthesis, PRPP => histidine (module M00026, complete in this genome)
Step 1: 5-Phospho-alpha-D-ribose 1-diphosphate <=> 1-(5-Phospho-D-ribosyl)-ATP. 1-(5-Phospho-D-ribosyl)-ATP + Diphosphate <=> ATP + 5-Phospho-alpha-D-ribose 1-diphosphate (R01071, EC 2.4.2.17). Catalysed by ATP phosphoribosyltransferase: hisG (QQS42_10155).
Step 2: 1-(5-Phospho-D-ribosyl)-ATP <=> Phosphoribosyl-AMP. 1-(5-Phospho-D-ribosyl)-ATP + H2O <=> Phosphoribosyl-AMP + Diphosphate (R04035, EC 3.6.1.31). Catalysed by phosphoribosyl-ATP pyrophosphohydrolase: QQS42_10160.
Step 3: Phosphoribosyl-AMP <=> 5-(5-Phospho-D-ribosylaminoformimino)-1-(5-phosphoribosyl)-imidazole-4-carboxamide. Phosphoribosyl-AMP + H2O <=> 5-(5-Phospho-D-ribosylaminoformimino)-1-(5-phosphoribosyl)-imidazole-4-carboxamide (R04037, EC 3.5.4.19). Catalysed by phosphoribosyl-AMP cyclohydrolase: hisI (QQS42_10125).
Step 4: 5-(5-Phospho-D-ribosylaminoformimino)-1-(5-phosphoribosyl)-imidazole-4-carboxamide <=> N-(5'-Phospho-D-1'-ribulosylformimino)-5-amino-1-(5''-phospho-D-ribosyl)-4-imidazolecarboxamide (R04640, EC 5.3.1.16). Catalysed by phosphoribosyl isomerase A: priA (QQS42_05590).
Step 5: N-(5'-Phospho-D-1'-ribulosylformimino)-5-amino-1-(5''-phospho-D-ribosyl)-4-imidazolecarboxamide <=> D-erythro-1-(Imidazol-4-yl)glycerol 3-phosphate. N-(5'-Phospho-D-1'-ribulosylformimino)-5-amino-1-(5''-phospho-D-ribosyl)-4-imidazolecarboxamide + L-Glutamine <=> D-erythro-1-(Imidazol-4-yl)glycerol 3-phosphate + 1-(5'-Phosphoribosyl)-5-amino-4-imidazolecarboxamide + L-Glutamate (R04558, EC 4.3.2.10). Catalysed by imidazole glycerol-phosphate synthase subunit HisF: hisF (QQS42_10150); imidazole glycerol-phosphate synthase subunit HisH: hisH (QQS42_05580).
Step 6: D-erythro-1-(Imidazol-4-yl)glycerol 3-phosphate <=> 3-(Imidazol-4-yl)-2-oxopropyl phosphate. D-erythro-1-(Imidazol-4-yl)glycerol 3-phosphate <=> 3-(Imidazol-4-yl)-2-oxopropyl phosphate + H2O (R03457, EC 4.2.1.19). Catalysed by imidazoleglycerol-phosphate dehydratase: hisB (QQS42_05575).
Step 7: 3-(Imidazol-4-yl)-2-oxopropyl phosphate <=> L-Histidinol phosphate. L-Histidinol phosphate + 2-Oxoglutarate <=> 3-(Imidazol-4-yl)-2-oxopropyl phosphate + L-Glutamate (R03243, EC 2.6.1.9). Catalysed by histidinol-phosphate aminotransferase: QQS42_05570, hisC (QQS42_09065), QQS42_14650.
Step 8: L-Histidinol phosphate <=> L-Histidinol. L-Histidinol phosphate + H2O <=> L-Histidinol + Orthophosphate (R03013, EC 3.1.3.15). Catalysed by histidinol-phosphatase: QQS42_06120.
Step 9: L-Histidinol <=> L-Histidinal. L-Histidinol + NAD+ <=> L-Histidinal + NADH + H+ (R03012, EC 1.1.1.23). Catalysed by histidinol dehydrogenase: hisD (QQS42_10620).
Step 10: L-Histidinal <=> L-Histidine. L-Histidinal + H2O + NAD+ <=> L-Histidine + NADH + H+ (R01163, EC 1.1.1.23). Catalysed by histidinol dehydrogenase: hisD.

## C5 isoprenoid biosynthesis, non-mevalonate pathway (module M00096, complete in this genome)
Step 1: D-Glyceraldehyde 3-phosphate + Pyruvate <=> 1-Deoxy-D-xylulose 5-phosphate. Pyruvate + D-Glyceraldehyde 3-phosphate <=> 1-Deoxy-D-xylulose 5-phosphate + CO2 (R05636, EC 2.2.1.7). Catalysed by 1-deoxy-D-xylulose-5-phosphate synthase: dxs (QQS42_10375).
Step 2: 1-Deoxy-D-xylulose 5-phosphate <=> 2-C-Methyl-D-erythritol 4-phosphate. 2-C-Methyl-D-erythritol 4-phosphate + NADP+ <=> 1-Deoxy-D-xylulose 5-phosphate + NADPH + H+ (R05688, EC 1.1.1.267). Catalysed by 1-deoxy-D-xylulose-5-phosphate reductoisomerase: dxr (QQS42_05080).
Step 3: 2-C-Methyl-D-erythritol 4-phosphate <=> 4-(Cytidine 5'-diphospho)-2-C-methyl-D-erythritol. 2-C-Methyl-D-erythritol 4-phosphate + CTP <=> 4-(Cytidine 5'-diphospho)-2-C-methyl-D-erythritol + Diphosphate (R05633, EC 2.7.7.60). Catalysed by 2-C-methyl-D-erythritol 4-phosphate cytidylyltransferase / 2-C-methyl-D-erythritol 2,4-cyclodiphosphate synthase: ispD (QQS42_02840).
Step 4: 4-(Cytidine 5'-diphospho)-2-C-methyl-D-erythritol <=> 2-Phospho-4-(cytidine 5'-diphospho)-2-C-methyl-D-erythritol. 4-(Cytidine 5'-diphospho)-2-C-methyl-D-erythritol + ATP <=> 2-Phospho-4-(cytidine 5'-diphospho)-2-C-methyl-D-erythritol + ADP (R05634, EC 2.7.1.148). Catalysed by 4-diphosphocytidyl-2-C-methyl-D-erythritol kinase: QQS42_04230.
Step 5: 2-Phospho-4-(cytidine 5'-diphospho)-2-C-methyl-D-erythritol <=> 2-C-Methyl-D-erythritol 2,4-cyclodiphosphate. 2-Phospho-4-(cytidine 5'-diphospho)-2-C-methyl-D-erythritol <=> 2-C-Methyl-D-erythritol 2,4-cyclodiphosphate + CMP (R05637, EC 4.6.1.12). Catalysed by 2-C-methyl-D-erythritol 4-phosphate cytidylyltransferase / 2-C-methyl-D-erythritol 2,4-cyclodiphosphate synthase: ispD.
Step 6: 2-C-Methyl-D-erythritol 2,4-cyclodiphosphate <=> 1-Hydroxy-2-methyl-2-butenyl 4-diphosphate. 2-C-Methyl-D-erythritol 2,4-cyclodiphosphate + 2 Reduced ferredoxin <=> 1-Hydroxy-2-methyl-2-butenyl 4-diphosphate + H2O + 2 Oxidized ferredoxin (R08689, EC 1.17.7.1). Catalysed by (E)-4-hydroxy-3-methylbut-2-enyl-diphosphate synthase: ispG (QQS42_05105). Alternatively: 1-Hydroxy-2-methyl-2-butenyl 4-diphosphate + H2O + Oxidized flavodoxin <=> 2-C-Methyl-D-erythritol 2,4-cyclodiphosphate + Reduced flavodoxin (R10859, EC 1.17.7.3). Catalysed by (E)-4-hydroxy-3-methylbut-2-enyl-diphosphate synthase: ispG.
Step 7: 1-Hydroxy-2-methyl-2-butenyl 4-diphosphate <=> Isopentenyl diphosphate. 1-Hydroxy-2-methyl-2-butenyl 4-diphosphate + 2 Reduced ferredoxin + 2 H+ <=> Isopentenyl diphosphate + 2 Oxidized ferredoxin + H2O (R05884, EC 1.17.7.4). Catalysed by 4-hydroxy-3-methylbut-2-en-1-yl diphosphate reductase: QQS42_11450.
Step 8: Isopentenyl diphosphate <=> Dimethylallyl diphosphate (R01123, EC 5.3.3.2). Catalysed by isopentenyl-diphosphate Delta-isomerase: idi (QQS42_07080).

## Siroheme biosynthesis, glutamyl-tRNA => siroheme (module M00846, complete in this genome)
Step 1: L-Glutamyl-tRNA(Glu) <=> (S)-4-Amino-5-oxopentanoate. L-Glutamyl-tRNA(Glu) + NADPH + H+ <=> (S)-4-Amino-5-oxopentanoate + tRNA(Glu) + NADP+ (R04109, EC 1.2.1.70). Catalysed by glutamyl-tRNA reductase: QQS42_11055.
Step 2: (S)-4-Amino-5-oxopentanoate <=> 5-Aminolevulinate. 5-Aminolevulinate <=> (S)-4-Amino-5-oxopentanoate (R02272, EC 5.4.3.8). Catalysed by glutamate-1-semialdehyde 2,1-aminomutase: hemL (QQS42_11015).
Step 3: 5-Aminolevulinate <=> Porphobilinogen. 2 5-Aminolevulinate <=> Porphobilinogen + 2 H2O (R00036, EC 4.2.1.24). Catalysed by porphobilinogen synthase: hemB (QQS42_11020).
Step 4: Porphobilinogen <=> Hydroxymethylbilane. 4 Porphobilinogen + H2O <=> Hydroxymethylbilane + 4 Ammonia (R00084, EC 2.5.1.61). Catalysed by hydroxymethylbilane synthase: hemC (QQS42_11030).
Step 5: Hydroxymethylbilane <=> Uroporphyrinogen III. Hydroxymethylbilane <=> Uroporphyrinogen III + H2O (R03165, EC 4.2.1.75). Catalysed by uroporphyrinogen-III synthase: QQS42_13870.
Step 6: Uroporphyrinogen III <=> Precorrin 2. 2 S-Adenosyl-L-methionine + Uroporphyrinogen III <=> 2 S-Adenosyl-L-homocysteine + Precorrin 2 (R03194, EC 2.1.1.107). Catalysed by uroporphyrin-III C-methyltransferase / precorrin-2 dehydrogenase / sirohydrochlorin ferrochelatase: cobA (QQS42_13865); uroporphyrin-III C-methyltransferase: cobA (QQS42_09240).
Step 7: Precorrin 2 <=> Sirohydrochlorin. Precorrin 2 + NAD+ <=> Sirohydrochlorin + NADH + H+ (R03947, EC 1.3.1.76). Catalysed by uroporphyrin-III C-methyltransferase / precorrin-2 dehydrogenase / sirohydrochlorin ferrochelatase: cobA.
Step 8: Sirohydrochlorin <=> Siroheme. Siroheme + 2 H+ <=> Fe2+ + Sirohydrochlorin (R02864, EC 4.99.1.4). Catalysed by uroporphyrin-III C-methyltransferase / precorrin-2 dehydrogenase / sirohydrochlorin ferrochelatase: cobA.

## Shikimate pathway, phosphoenolpyruvate + erythrose-4P => chorismate (module M00022, complete in this genome)
Step 1: Phosphoenolpyruvate + D-Erythrose 4-phosphate <=> 2-Dehydro-3-deoxy-D-arabino-heptonate 7-phosphate. Phosphoenolpyruvate + D-Erythrose 4-phosphate + H2O <=> 2-Dehydro-3-deoxy-D-arabino-heptonate 7-phosphate + Orthophosphate (R01826, EC 2.5.1.54). Catalysed by 3-deoxy-7-phosphoheptulonate synthase: QQS42_06010.
Step 2: 2-Dehydro-3-deoxy-D-arabino-heptonate 7-phosphate <=> 3-Dehydroquinate. 2-Dehydro-3-deoxy-D-arabino-heptonate 7-phosphate <=> 3-Dehydroquinate + Orthophosphate (R03083, EC 4.2.3.4). Catalysed by 3-dehydroquinate synthase: aroB (QQS42_08675).
Step 3: 3-Dehydroquinate <=> 3-Dehydroshikimate. 3-Dehydroquinate <=> 3-Dehydroshikimate + H2O (R03084, EC 4.2.1.10). Catalysed by 3-dehydroquinate dehydratase II: aroQ (QQS42_12675).
Step 4: 3-Dehydroshikimate <=> Shikimate. Reaction R02413. No gene is listed for this step.
Step 5: Shikimate <=> Shikimate 3-phosphate. ATP + Shikimate <=> ADP + Shikimate 3-phosphate (R02412, EC 2.7.1.71). Catalysed by shikimate kinase: QQS42_08680.
Step 6: Shikimate 3-phosphate <=> 5-O-(1-Carboxyvinyl)-3-phosphoshikimate. Phosphoenolpyruvate + Shikimate 3-phosphate <=> Orthophosphate + 5-O-(1-Carboxyvinyl)-3-phosphoshikimate (R03460, EC 2.5.1.19). Catalysed by 3-phosphoshikimate 1-carboxyvinyltransferase: aroA (QQS42_06130).
Step 7: 5-O-(1-Carboxyvinyl)-3-phosphoshikimate <=> Chorismate. 5-O-(1-Carboxyvinyl)-3-phosphoshikimate <=> Chorismate + Orthophosphate (R01714, EC 4.2.3.5). Catalysed by chorismate synthase: aroC (QQS42_08685).

## Threonine biosynthesis, aspartate => homoserine => threonine (module M00018, complete in this genome)
Step 1: L-Aspartate <=> 4-Phospho-L-aspartate. ATP + L-Aspartate <=> ADP + 4-Phospho-L-aspartate (R00480, EC 2.7.2.4). Catalysed by aspartate kinase: QQS42_01620.
Step 2: 4-Phospho-L-aspartate <=> L-Aspartate 4-semialdehyde. L-Aspartate 4-semialdehyde + Orthophosphate + NADP+ <=> 4-Phospho-L-aspartate + NADPH + H+ (R02291, EC 1.2.1.11). Catalysed by aspartate-semialdehyde dehydrogenase: asd (QQS42_12025).
Step 3: L-Aspartate 4-semialdehyde <=> L-Homoserine. L-Homoserine + NAD+ <=> L-Aspartate 4-semialdehyde + NADH + H+ (R01773, EC 1.1.1.3). Catalysed by homoserine dehydrogenase: QQS42_06260. Alternatively: L-Homoserine + NADP+ <=> L-Aspartate 4-semialdehyde + NADPH + H+ (R01775, EC 1.1.1.3). Catalysed by homoserine dehydrogenase: QQS42_06260.
Step 4: L-Homoserine <=> O-Phospho-L-homoserine. ATP + L-Homoserine <=> ADP + O-Phospho-L-homoserine (R01771, EC 2.7.1.39). Catalysed by homoserine kinase: thrB (QQS42_06270).
Step 5: O-Phospho-L-homoserine <=> L-Threonine. O-Phospho-L-homoserine + H2O <=> L-Threonine + Orthophosphate (R01466, EC 4.2.3.1). Catalysed by threonine synthase: thrC (QQS42_06265).

## Leucine biosynthesis, 2-oxoisovalerate => 2-oxoisocaproate (module M00432, complete in this genome)
Step 1: 3-Methyl-2-oxobutanoic acid + Acetyl-CoA <=> alpha-Isopropylmalate. alpha-Isopropylmalate + CoA <=> Acetyl-CoA + 3-Methyl-2-oxobutanoic acid + H2O (R01213, EC 2.3.3.13). Catalysed by 2-isopropylmalate synthase: leuA (QQS42_08445).
Step 2: alpha-Isopropylmalate <=> (2R,3S)-3-Isopropylmalate. alpha-Isopropylmalate <=> 2-Isopropylmaleate + H2O (R03968, EC 4.2.1.33). Catalysed by 3-isopropylmalate/(R)-2-methylmalate dehydratase large subunit: leuC (QQS42_07310); 3-isopropylmalate/(R)-2-methylmalate dehydratase small subunit: leuD (QQS42_07315). Then: (2R,3S)-3-Isopropylmalate <=> 2-Isopropylmaleate + H2O (R04001, EC 4.2.1.33). Catalysed by 3-isopropylmalate/(R)-2-methylmalate dehydratase large subunit: leuC; 3-isopropylmalate/(R)-2-methylmalate dehydratase small subunit: leuD.
Step 3: (2R,3S)-3-Isopropylmalate => 4-Methyl-2-oxopentanoate. (2R,3S)-3-Isopropylmalate + NAD+ <=> (2S)-2-Isopropyl-3-oxosuccinate + NADH + H+ (R04426, EC 1.1.1.85). Catalysed by 3-isopropylmalate dehydrogenase: QQS42_07250. Then: 4-Methyl-2-oxopentanoate + CO2 <=> (2S)-2-Isopropyl-3-oxosuccinate (R01652). Non-enzymatic.

## C10-C20 isoprenoid biosynthesis, bacteria (module M00364, complete in this genome)
Step 1: Dimethylallyl diphosphate + Isopentenyl diphosphate <=> Geranyl diphosphate. Dimethylallyl diphosphate + Isopentenyl diphosphate <=> Diphosphate + Geranyl diphosphate (R01658, EC 2.5.1.1). Catalysed by geranylgeranyl diphosphate synthase, type I: QQS42_07050, QQS42_10735.
Step 2: Geranyl diphosphate + Isopentenyl diphosphate <=> trans,trans-Farnesyl diphosphate. Geranyl diphosphate + Isopentenyl diphosphate <=> Diphosphate + trans,trans-Farnesyl diphosphate (R02003, EC 2.5.1.10). Catalysed by geranylgeranyl diphosphate synthase, type I: QQS42_07050, QQS42_10735.
Step 3: trans,trans-Farnesyl diphosphate + Isopentenyl diphosphate <=> Geranylgeranyl diphosphate. trans,trans-Farnesyl diphosphate + Isopentenyl diphosphate <=> Diphosphate + Geranylgeranyl diphosphate (R02061, EC 2.5.1.29). Catalysed by geranylgeranyl diphosphate synthase, type I: QQS42_07050, QQS42_10735.

## Cysteine biosynthesis, serine => cysteine (module M00021, complete in this genome)
Step 1: L-Serine <=> O-Acetyl-L-serine. L-Serine + Acetyl-CoA <=> O-Acetyl-L-serine + CoA (R00586, EC 2.3.1.30). Catalysed by serine O-acetyltransferase: cysE (QQS42_07905).
Step 2: O-Acetyl-L-serine + Hydrogen sulfide <=> L-Cysteine. O-Acetyl-L-serine + Hydrogen sulfide <=> L-Cysteine + Acetate (R00897, EC 2.5.1.47). Catalysed by cysteine synthase: cysK (QQS42_07910), QQS42_08995.

## Heme biosynthesis, plants and bacteria, glutamate => heme (module M00121, partly present)
Step 1: L-Glutamate <=> L-Glutamyl-tRNA(Glu). tRNA(Glu) + L-Glutamate + ATP <=> L-Glutamyl-tRNA(Glu) + Diphosphate + AMP (R05578, EC 6.1.1.17). Catalysed by glutamyl-tRNA synthetase: gluQRS (QQS42_01655), gltX (QQS42_07270).
Step 2: L-Glutamyl-tRNA(Glu) <=> (S)-4-Amino-5-oxopentanoate. Reaction R04109 (QQS42_11055), as in step 1 of module M00846.
Step 3: (S)-4-Amino-5-oxopentanoate <=> 5-Aminolevulinate. Reaction R02272 (hemL), as in step 2 of module M00846.
Step 4: 5-Aminolevulinate <=> Porphobilinogen. Reaction R00036 (hemB), as in step 3 of module M00846.
Step 5: Porphobilinogen <=> Hydroxymethylbilane. Reaction R00084 (hemC), as in step 4 of module M00846.
Step 6: Hydroxymethylbilane <=> Uroporphyrinogen III. Reaction R03165 (QQS42_13870), as in step 5 of module M00846.
Step 7: Uroporphyrinogen III <=> Coproporphyrinogen III. Uroporphyrinogen III <=> Coproporphyrinogen III + 4 CO2 (R03197, EC 4.1.1.37). Catalysed by uroporphyrinogen decarboxylase: hemE (QQS42_11050).
Step 8: Coproporphyrinogen III <=> Protoporphyrinogen IX. Reaction R03220 or R06895. No gene is listed for this step.
Step 9: Protoporphyrinogen IX <=> Protoporphyrin. Protoporphyrinogen IX + 3 Oxygen <=> Protoporphyrin + 3 Hydrogen peroxide (R03222, EC 1.3.3.4). Catalysed by protoporphyrinogen/coproporphyrinogen III oxidase: hemG (QQS42_11045).
Step 10: Protoporphyrin <=> Heme. Protoporphyrin + Fe2+ <=> Heme + 2 H+ (R00310, EC 4.98.1.1). Catalysed by protoporphyrin/coproporphyrin ferrochelatase: QQS42_01575, QQS42_11035.

## Riboflavin biosynthesis, plants and bacteria, GTP => riboflavin/FMN/FAD (module M00125, partly present)
Step 1: GTP <=> 2,5-Diamino-6-(5-phospho-D-ribosylamino)pyrimidin-4(3H)-one. GTP + 4 H2O <=> Formate + 2,5-Diamino-6-(5-phospho-D-ribosylamino)pyrimidin-4(3H)-one + 2 Orthophosphate (R00425, EC 3.5.4.25). Catalysed by 3,4-dihydroxy 2-butanone 4-phosphate synthase / GTP cyclohydrolase II: QQS42_10170.
Step 2: 2,5-Diamino-6-(5-phospho-D-ribosylamino)pyrimidin-4(3H)-one <=> 5-Amino-6-(5'-phosphoribosylamino)uracil. 2,5-Diamino-6-(5-phospho-D-ribosylamino)pyrimidin-4(3H)-one + H2O <=> 5-Amino-6-(5'-phosphoribosylamino)uracil + Ammonia (R03459, EC 3.5.4.26). Catalysed by diaminohydroxyphosphoribosylaminopyrimidine deaminase / 5-amino-6-(5-phosphoribosylamino)uracil reductase: ribD (QQS42_10180).
Step 3: 5-Amino-6-(5'-phosphoribosylamino)uracil <=> 5-Amino-6-(5'-phospho-D-ribitylamino)uracil. 5-Amino-6-(5'-phospho-D-ribitylamino)uracil + NADP+ <=> 5-Amino-6-(5'-phosphoribosylamino)uracil + NADPH + H+ (R03458, EC 1.1.1.193). Catalysed by diaminohydroxyphosphoribosylaminopyrimidine deaminase / 5-amino-6-(5-phosphoribosylamino)uracil reductase: ribD.
Step 4: 5-Amino-6-(5'-phospho-D-ribitylamino)uracil <=> 5-Amino-6-(1-D-ribitylamino)uracil. Reaction R07280. No gene is listed for this step.
Step 5: New starting compound: D-Ribulose 5-phosphate <=> L-3,4-Dihydroxybutan-2-one 4-phosphate. D-Ribulose 5-phosphate <=> L-3,4-Dihydroxybutan-2-one 4-phosphate + Formate (R07281, EC 4.1.99.12). Catalysed by 3,4-dihydroxy 2-butanone 4-phosphate synthase / GTP cyclohydrolase II: QQS42_10170.
Step 6: 5-Amino-6-(1-D-ribitylamino)uracil + L-3,4-Dihydroxybutan-2-one 4-phosphate <=> 6,7-Dimethyl-8-(D-ribityl)lumazine. 5-Amino-6-(1-D-ribitylamino)uracil + L-3,4-Dihydroxybutan-2-one 4-phosphate <=> 6,7-Dimethyl-8-(D-ribityl)lumazine + 2 H2O + Orthophosphate (R04457, EC 2.5.1.78). Catalysed by 6,7-dimethyl-8-ribityllumazine synthase: QQS42_04805, ribH (QQS42_10165).
Step 7: 6,7-Dimethyl-8-(D-ribityl)lumazine <=> Riboflavin. 2 6,7-Dimethyl-8-(D-ribityl)lumazine <=> Riboflavin + 5-Amino-6-(1-D-ribitylamino)uracil (R00066, EC 2.5.1.9). Catalysed by riboflavin synthase: QQS42_10175.
Step 8: Riboflavin <=> FMN. ATP + Riboflavin <=> ADP + FMN (R00549, EC 2.7.1.26). Catalysed by riboflavin kinase / FMN adenylyltransferase: QQS42_05220.
Step 9: FMN <=> FAD. ATP + FMN <=> Diphosphate + FAD (R00161, EC 2.7.7.2). Catalysed by riboflavin kinase / FMN adenylyltransferase: QQS42_05220.

## Menaquinone biosynthesis, chorismate (+ polyprenyl-PP) => menaquinol (module M00116, partly present)
Step 1: Chorismate <=> Isochorismate (R01717, EC 5.4.4.2). Catalysed by menaquinone-specific isochorismate synthase: QQS42_12265.
Step 2: Isochorismate <=> 2-Succinyl-5-enolpyruvyl-6-hydroxy-3-cyclohexene-1-carboxylate. Isochorismate + 2-Oxoglutarate <=> 2-Succinyl-5-enolpyruvyl-6-hydroxy-3-cyclohexene-1-carboxylate + CO2 (R08165, EC 2.2.1.9). Catalysed by 2-succinyl-5-enolpyruvyl-6-hydroxy-3-cyclohexene-1-carboxylate synthase: menD (QQS42_12285).
Step 3: 2-Succinyl-5-enolpyruvyl-6-hydroxy-3-cyclohexene-1-carboxylate <=> (1R,6R)-6-Hydroxy-2-succinylcyclohexa-2,4-diene-1-carboxylate. Reaction R08166. No gene is listed for this step.
Step 4: (1R,6R)-6-Hydroxy-2-succinylcyclohexa-2,4-diene-1-carboxylate <=> 2-Succinylbenzoate. 2-Succinylbenzoate + H2O <=> (1R,6R)-6-Hydroxy-2-succinylcyclohexa-2,4-diene-1-carboxylate (R04031, EC 4.2.1.113). Catalysed by o-succinylbenzoate synthase: QQS42_12295.
Step 5: 2-Succinylbenzoate <=> 2-Succinylbenzoyl-CoA. ATP + 2-Succinylbenzoate + CoA <=> AMP + Diphosphate + 2-Succinylbenzoyl-CoA (R04030, EC 6.2.1.26). Catalysed by o-succinylbenzoate---CoA ligase: QQS42_12470.
Step 6: 2-Succinylbenzoyl-CoA <=> 1,4-Dihydroxy-2-naphthoyl-CoA. 2-Succinylbenzoyl-CoA <=> 1,4-Dihydroxy-2-naphthoyl-CoA + H2O (R07263, EC 4.1.3.36). Catalysed by naphthoate synthase: QQS42_12465.
Step 7: 1,4-Dihydroxy-2-naphthoyl-CoA <=> 1,4-Dihydroxy-2-naphthoate. 1,4-Dihydroxy-2-naphthoyl-CoA + H2O <=> 1,4-Dihydroxy-2-naphthoate + CoA (R07262, EC 3.1.2.28). Catalysed by 1,4-dihydroxy-2-naphthoyl-CoA hydrolase: QQS42_17135.
Step 8: 1,4-Dihydroxy-2-naphthoate + all-trans-Polyprenyl diphosphate <=> Demethylmenaquinol. all-trans-Polyprenyl diphosphate + 1,4-Dihydroxy-2-naphthoate <=> Demethylmenaquinol + Diphosphate + CO2 (R10757, EC 2.5.1.74). Catalysed by 1,4-dihydroxy-2-naphthoate polyprenyltransferase: QQS42_12475.
Step 9: Demethylmenaquinol <=> Menaquinol. Demethylmenaquinol + S-Adenosyl-L-methionine <=> Menaquinol + S-Adenosyl-L-homocysteine (R09736, EC 2.1.1.163). Catalysed by demethylmenaquinone methyltransferase / 2-methoxy-6-polyprenyl-1,4-benzoquinol methylase: QQS42_00625.

## Lysine biosynthesis, DAP aminotransferase pathway, aspartate => lysine (module M00527, partly present)
Step 1: L-Aspartate <=> 4-Phospho-L-aspartate. Reaction R00480 (QQS42_01620), as in step 1 of module M00018.
Step 2: 4-Phospho-L-aspartate <=> L-Aspartate 4-semialdehyde. Reaction R02291 (asd), as in step 2 of module M00018.
Step 3: L-Aspartate 4-semialdehyde <=> (2S,4S)-4-Hydroxy-2,3,4,5-tetrahydrodipicolinate. L-Aspartate 4-semialdehyde + Pyruvate <=> (2S,4S)-4-Hydroxy-2,3,4,5-tetrahydrodipicolinate + H2O (R10147, EC 4.3.3.7). Catalysed by 4-hydroxy-tetrahydrodipicolinate synthase: dapA (QQS42_05400), QQS42_08100.
Step 4: (2S,4S)-4-Hydroxy-2,3,4,5-tetrahydrodipicolinate <=> 2,3,4,5-Tetrahydrodipicolinate. 2,3,4,5-Tetrahydrodipicolinate + NAD+ + H2O <=> (2S,4S)-4-Hydroxy-2,3,4,5-tetrahydrodipicolinate + NADH + H+ (R04198, EC 1.17.1.8). Catalysed by 4-hydroxy-tetrahydrodipicolinate reductase: dapB (QQS42_05385). Alternatively: 2,3,4,5-Tetrahydrodipicolinate + NADP+ + H2O <=> (2S,4S)-4-Hydroxy-2,3,4,5-tetrahydrodipicolinate + NADPH + H+ (R04199, EC 1.17.1.8). Catalysed by 4-hydroxy-tetrahydrodipicolinate reductase: dapB.
Step 5: 2,3,4,5-Tetrahydrodipicolinate <=> LL-2,6-Diaminoheptanedioate. Reaction R07613. No gene is listed for this step.
Step 6: LL-2,6-Diaminoheptanedioate <=> meso-2,6-Diaminoheptanedioate (R02735, EC 5.1.1.7). Catalysed by diaminopimelate epimerase: dapF (QQS42_05535).
Step 7: meso-2,6-Diaminoheptanedioate <=> L-Lysine. meso-2,6-Diaminoheptanedioate <=> L-Lysine + CO2 (R00451, EC 4.1.1.20). Catalysed by diaminopimelate decarboxylase: lysA (QQS42_06255), QQS42_15655.

## Photorespiration (module M00532, partly present)
Step 1: D-Ribulose 1,5-bisphosphate <=> 2-Phosphoglycolate + 3-Phospho-D-glycerate. Reaction R03140. No gene is listed for this step.
Step 2: 2-Phosphoglycolate <=> Glycolate. 2-Phosphoglycolate + H2O <=> Glycolate + Orthophosphate (R01334, EC 3.1.3.18). Catalysed by phosphoglycolate phosphatase: QQS42_09890.
Step 3: Glycolate + Oxygen <=> Glyoxylate + Hydrogen peroxide (R00475, EC 1.1.3.15). Catalysed by glycolate dehydrogenase FAD-linked subunit: QQS42_02875, QQS42_13115, QQS42_14690.
Step 4: Hydrogen peroxide <=> Oxygen. 2 Hydrogen peroxide <=> Oxygen + 2 H2O (R00009, EC 1.11.1.6). Catalysed by catalase: QQS42_03885, QQS42_07510.
Step 5: From the product of step 3: Glyoxylate + L-Glutamate <=> 2-Oxoglutarate + Glycine. Glycine + 2-Oxoglutarate <=> Glyoxylate + L-Glutamate (R00372, EC 2.6.1.44, 2.6.1.-). Catalysed by alanine-glyoxylate transaminase / serine-glyoxylate transaminase / serine-pyruvate transaminase: QQS42_05245; 2-aminoadipate transaminase: QQS42_14380, QQS42_16665.
Alternative to step 5: Glyoxylate => Glycine. L-Alanine + Glyoxylate <=> Pyruvate + Glycine (R00369, EC 2.6.1.44, 2.6.1.-). Catalysed by alanine-glyoxylate transaminase / serine-glyoxylate transaminase / serine-pyruvate transaminase: QQS42_05245; 2-aminoadipate transaminase: QQS42_14380, QQS42_16665.
Step 6: Glycine <=> L-Serine. 5,10-Methylenetetrahydrofolate + Glycine + H2O <=> Tetrahydrofolate + L-Serine (R00945, EC 2.1.2.1). Catalysed by glycine hydroxymethyltransferase: glyA (QQS42_13230), glyA (QQS42_13770).
Step 7: L-Serine + Glyoxylate <=> Hydroxypyruvate + Glycine (R00588, EC 2.6.1.45). Catalysed by alanine-glyoxylate transaminase / serine-glyoxylate transaminase / serine-pyruvate transaminase: QQS42_05245.
Step 8: Hydroxypyruvate <=> D-Glycerate. Reaction R01388 or R01392. No gene is listed for this step.
Step 9: D-Glycerate <=> 3-Phospho-D-glycerate. Reaction R01514. No gene is listed for this step.
Step 10: From the product of step 7: Glycine <=> Ammonia. Glycine + Tetrahydrofolate + NAD+ <=> 5,10-Methylenetetrahydrofolate + Ammonia + CO2 + NADH + H+ (R01221, EC 1.4.1.27). Catalysed by glycine cleavage system P protein (glycine dehydrogenase): gcvP (QQS42_13245); dihydrolipoyl dehydrogenase: lpdA (QQS42_10530); glycine cleavage system T protein (aminomethyltransferase): gcvT (QQS42_13240); glycine cleavage system H protein: gcvH (QQS42_13235).

## Tryptophan biosynthesis, chorismate => tryptophan (module M00023, partly present)
Step 1: Chorismate <=> Anthranilate. Chorismate + Ammonia <=> Anthranilate + Pyruvate + H2O (R00985, EC 4.1.3.27). Catalysed by anthranilate synthase component I: QQS42_10120. Alternatively: Chorismate + L-Glutamine <=> Anthranilate + Pyruvate + L-Glutamate (R00986, EC 4.1.3.27). Catalysed by anthranilate synthase component I: QQS42_10120.
Step 2: Anthranilate <=> N-(5-Phospho-D-ribosyl)anthranilate. N-(5-Phospho-D-ribosyl)anthranilate + Diphosphate <=> Anthranilate + 5-Phospho-alpha-D-ribose 1-diphosphate (R01073, EC 2.4.2.18). Catalysed by anthranilate phosphoribosyltransferase: trpD (QQS42_08365).
Step 3: N-(5-Phospho-D-ribosyl)anthranilate <=> 1-(2-Carboxyphenylamino)-1-deoxy-D-ribulose 5-phosphate (R03509, EC 5.3.1.24). Catalysed by phosphoribosylanthranilate isomerase: QQS42_13545; phosphoribosyl isomerase A: priA.
Step 4: 1-(2-Carboxyphenylamino)-1-deoxy-D-ribulose 5-phosphate <=> Indoleglycerol phosphate. 1-(2-Carboxyphenylamino)-1-deoxy-D-ribulose 5-phosphate <=> Indoleglycerol phosphate + CO2 + H2O (R03508, EC 4.1.1.48). Catalysed by indole-3-glycerol phosphate synthase: trpC (QQS42_10105).
Step 5: Indoleglycerol phosphate <=> L-Tryptophan. L-Serine + Indoleglycerol phosphate <=> L-Tryptophan + D-Glyceraldehyde 3-phosphate + H2O (R02722, EC 4.2.1.20). Catalysed by tryptophan synthase alpha chain: trpA (QQS42_10095); tryptophan synthase beta chain: trpB (QQS42_10100).

## Glyoxylate cycle (module M00012, partly present)
Step 1: Acetyl-CoA + Oxaloacetate <=> Citrate. Citrate + CoA <=> Acetyl-CoA + H2O + Oxaloacetate (R00351, EC 2.3.3.1). Catalysed by citrate synthase: QQS42_05840, QQS42_11180.
Step 2: Citrate <=> cis-Aconitate. Citrate <=> cis-Aconitate + H2O (R01325, EC 4.2.1.3). Catalysed by aconitate hydratase: acnA (QQS42_10390).
Step 3: cis-Aconitate <=> Isocitrate. Isocitrate <=> cis-Aconitate + H2O (R01900, EC 4.2.1.3). Catalysed by aconitate hydratase: acnA.
Step 4: Isocitrate <=> Glyoxylate. Isocitrate <=> Succinate + Glyoxylate (R00479, EC 4.1.3.1). Catalysed by isocitrate/methylisocitrate lyase: aceA (QQS42_01725).
Step 5: Acetyl-CoA + Glyoxylate <=> (S)-Malate. (S)-Malate + CoA <=> Acetyl-CoA + H2O + Glyoxylate (R00472, EC 2.3.3.9). Catalysed by malate synthase: aceB (QQS42_01720), aceB (QQS42_16895).
Step 6: (S)-Malate <=> Oxaloacetate. Reaction R00342. No gene is listed for this step.

## Ornithine-ammonia cycle (module M00978, partly present)
Step 1: Ammonia <=> L-Glutamine. ATP + L-Glutamate + Ammonia <=> ADP + Orthophosphate + L-Glutamine (R00253, EC 6.3.1.2). Catalysed by glutamine synthetase: glnA (QQS42_10570), glnA (QQS42_10595), QQS42_15635.
Step 2: L-Glutamine <=> Carbamoyl phosphate. 2 ATP + L-Glutamine + HCO3- + H2O <=> 2 ADP + Orthophosphate + L-Glutamate + Carbamoyl phosphate (R00575, EC 6.3.5.5). Catalysed by carbamoyl-phosphate synthase large subunit: carB (QQS42_08625); carbamoyl-phosphate synthase small subunit: carA (QQS42_08630).
Step 3: Carbamoyl phosphate <=> L-Citrulline. Carbamoyl phosphate + L-Ornithine <=> Orthophosphate + L-Citrulline (R01398, EC 2.1.3.3). Catalysed by ornithine carbamoyltransferase: argF (QQS42_05715).
Step 4: L-Citrulline <=> N-(L-Arginino)succinate. ATP + L-Citrulline + L-Aspartate <=> AMP + Diphosphate + N-(L-Arginino)succinate (R01954, EC 6.3.4.5). Catalysed by argininosuccinate synthase: argG (QQS42_10345).
Step 5: N-(L-Arginino)succinate <=> L-Arginine. N-(L-Arginino)succinate <=> Fumarate + L-Arginine (R01086, EC 4.3.2.1). Catalysed by argininosuccinate lyase: argH (QQS42_05735).
Step 6: L-Arginine <=> CO2 + Ammonia. Reaction R13308. No gene is listed for this step.

## Pantothenate biosynthesis, valine/L-aspartate => pantothenate (module M00119, partly present)
Step 1: L-Valine <=> 3-Methyl-2-oxobutanoic acid. Reaction R01214 (QQS42_07255), as in step 5 of module M00019.
Step 2: 3-Methyl-2-oxobutanoic acid <=> 2-Dehydropantoate. 5,10-Methylenetetrahydrofolate + 3-Methyl-2-oxobutanoic acid + H2O <=> Tetrahydrofolate + 2-Dehydropantoate (R01226, EC 2.1.2.11). Catalysed by 3-methyl-2-oxobutanoate hydroxymethyltransferase: panB (QQS42_10600).
Step 3: 2-Dehydropantoate <=> (R)-Pantoate. Reaction R02472. No gene is listed for this step.
Step 4: New starting compound: L-Aspartate <=> beta-Alanine. L-Aspartate <=> beta-Alanine + CO2 (R00489, EC 4.1.1.11). Catalysed by aspartate 1-decarboxylase: QQS42_13910.
Step 5: (R)-Pantoate + beta-Alanine <=> Pantothenate. ATP + (R)-Pantoate + beta-Alanine <=> AMP + Diphosphate + Pantothenate (R02473, EC 6.3.2.1). Catalysed by pantoate--beta-alanine ligase: panC (QQS42_00430).

## Phenylalanine biosynthesis, chorismate => phenylpyruvate => phenylalanine (module M00024, partly present)
Step 1: Chorismate <=> Prephenate (R01715, EC 5.4.99.5). Catalysed by chorismate mutase: QQS42_10825.
Step 2: Prephenate <=> Phenylpyruvate. Prephenate <=> Phenylpyruvate + H2O + CO2 (R01373, EC 4.2.1.51, 4.2.1.91). Catalysed by cyclohexadienyl dehydratase: QQS42_15530; prephenate dehydratase: pheA (QQS42_00305), QQS42_05295.
Step 3: Phenylpyruvate <=> L-Phenylalanine. L-Phenylalanine + 2-Oxoglutarate <=> Phenylpyruvate + L-Glutamate (R00694, EC 2.6.1.1, 2.6.1.9). Catalysed by aspartate aminotransferase: QQS42_11935; histidinol-phosphate aminotransferase: QQS42_05570, hisC, QQS42_14650.

## Further reactions
OPC8-CoA <=> trans-2-Enoyl-OPC8-CoA. OPC8-CoA + FAD <=> trans-2-Enoyl-OPC8-CoA + FADH2 (R07888, EC 1.3.3.6). Catalysed by acyl-CoA oxidase: QQS42_08115.
3-Oxo-OPC8-CoA <=> OPC6-CoA. OPC6-CoA + Acetyl-CoA <=> CoA + 3-Oxo-OPC8-CoA (R07891, EC 2.3.1.16). Catalysed by acetyl-CoA acyltransferase: QQS42_10315.
OPC6-CoA <=> trans-2-Enoyl-OPC6-CoA. OPC6-CoA + FAD <=> trans-2-Enoyl-OPC6-CoA + FADH2 (R07892, EC 1.3.3.6). Catalysed by acyl-CoA oxidase: QQS42_08115.
3-Oxo-OPC6-CoA <=> OPC4-CoA. OPC4-CoA + Acetyl-CoA <=> CoA + 3-Oxo-OPC6-CoA (R07895, EC 2.3.1.16). Catalysed by acetyl-CoA acyltransferase: QQS42_10315.
OPC4-CoA <=> trans-2-Enoyl-OPC4-CoA. OPC4-CoA + FAD <=> trans-2-Enoyl-OPC4-CoA + FADH2 (R07896, EC 1.3.3.6). Catalysed by acyl-CoA oxidase: QQS42_08115.
3-Oxo-OPC4-CoA <=> (+)-7-Isojasmonic acid CoA. (+)-7-Isojasmonic acid CoA + Acetyl-CoA <=> CoA + 3-Oxo-OPC4-CoA (R07899, EC 2.3.1.16). Catalysed by acetyl-CoA acyltransferase: QQS42_10315.
Acetyl-CoA <=> Acetoacetyl-CoA. 2 Acetyl-CoA <=> CoA + Acetoacetyl-CoA (R00238, EC 2.3.1.16, 2.3.1.9). Catalysed by acetyl-CoA C-acetyltransferase: QQS42_08125, QQS42_09740, QQS42_11345, QQS42_14525; acetyl-CoA acyltransferase: QQS42_10315.
2-Methoxy-6-all-trans-polyprenyl-1,4-benzoquinol <=> 5-Methoxy-2-methyl-3-(all-trans-polyprenyl)benzene-1,4-diol. S-Adenosyl-L-methionine + 2-Methoxy-6-all-trans-polyprenyl-1,4-benzoquinol <=> S-Adenosyl-L-homocysteine + 5-Methoxy-2-methyl-3-(all-trans-polyprenyl)benzene-1,4-diol (R09737, EC 2.1.1.201). Catalysed by demethylmenaquinone methyltransferase / 2-methoxy-6-polyprenyl-1,4-benzoquinol methylase: QQS42_00625.
D-Fructose 6-phosphate <=> D-Mannose 6-phosphate. D-Mannose 6-phosphate <=> D-Fructose 6-phosphate (R00772, EC 5.3.1.8). Catalysed by mannose-6-phosphate isomerase: manA (QQS42_04115).
D-Mannose 6-phosphate <=> D-Mannose 1-phosphate (R01818, EC 5.4.2.8). Catalysed by phosphomannomutase: QQS42_02440, QQS42_04325.
D-Mannose 1-phosphate <=> GDP-mannose. GTP + D-Mannose 1-phosphate <=> Diphosphate + GDP-mannose (R00885, EC 2.7.7.13). Catalysed by mannose-1-phosphate guanylyltransferase: QQS42_03910.
Anthraniloyl-CoA <=> 2-Methylquinolin-4-ol. Anthraniloyl-CoA + 2 Malonyl-CoA <=> 2-Methylquinolin-4-ol + 3 CO2 + 3 CoA (R12049, EC 2.3.1.-). Catalysed by acyl carrier protein: QQS42_07755.
Indoleglycerol phosphate <=> Indole. Indoleglycerol phosphate <=> Indole + D-Glyceraldehyde 3-phosphate (R02340, EC 4.2.1.20). Catalysed by tryptophan synthase alpha chain: trpA; tryptophan synthase beta chain: trpB.
L-Methionine <=> S-Adenosyl-L-methionine. Orthophosphate + Diphosphate + S-Adenosyl-L-methionine <=> ATP + L-Methionine + H2O (R00177, EC 2.5.1.6). Catalysed by S-adenosylmethionine synthetase: metK (QQS42_08595).
O-Phospho-L-serine <=> N-[(2S)-2-Amino-2-carboxyethyl]-L-glutamate. O-Phospho-L-serine + L-Glutamate <=> N-[(2S)-2-Amino-2-carboxyethyl]-L-glutamate + Orthophosphate (R11705, EC 2.5.1.140). Catalysed by N-(2-amino-2-carboxyethyl)-L-glutamate synthase: sbnA (QQS42_15665).
L-Arogenate <=> L-Phenylalanine. L-Arogenate <=> L-Phenylalanine + H2O + CO2 (R00691, EC 4.2.1.51, 4.2.1.91). Catalysed by cyclohexadienyl dehydratase: QQS42_15530; prephenate dehydratase: pheA, QQS42_05295.
3-Dehydroshikimate <=> 3,4-Dihydroxybenzoate. 3-Dehydroshikimate <=> 3,4-Dihydroxybenzoate + H2O (R01627, EC 4.2.1.118). Catalysed by 3-dehydroshikimate dehydratase: QQS42_14410.
Cadaverine => N-Hydroxycadaverine. Cadaverine + FADH2 + Oxygen <=> N-Hydroxycadaverine + FAD + H2O (R13598, EC 1.14.13.-). Catalysed by putrescine/cadaverine/1,3-diaminopropane N-hydroxylase: QQS42_04885.
trans,trans-Farnesyl diphosphate <=> di-trans,poly-cis-Undecaprenyl diphosphate. trans,trans-Farnesyl diphosphate + 8 Isopentenyl diphosphate <=> di-trans,poly-cis-Undecaprenyl diphosphate + 8 Diphosphate (R06447, EC 2.5.1.31). Catalysed by undecaprenyl diphosphate synthase: QQS42_08435.
Acyl-carrier protein + Malonyl-CoA <=> Malonyl-[acyl-carrier protein]. Malonyl-CoA + Acyl-carrier protein <=> CoA + Malonyl-[acyl-carrier protein] (R01626, EC 2.3.1.39). Catalysed by [acyl-carrier-protein] S-malonyltransferase: QQS42_07760.
Acetyl-CoA <=> Malonyl-CoA. ATP + Acetyl-CoA + HCO3- <=> ADP + Orthophosphate + Malonyl-CoA (R00742, EC 6.4.1.2). Catalysed by acetyl-CoA/propionyl-CoA/long-chain acyl-CoA carboxylase, biotin carboxylase, biotin carboxyl carrier protein: QQS42_03440, QQS42_04355.
Acetaldehyde <=> Acetate. Acetaldehyde + NAD+ + H2O <=> Acetate + NADH + H+ (R00710, EC 1.2.1.3). Catalysed by aldehyde dehydrogenase (NAD+): QQS42_00270, QQS42_16245.
